Tyrosine Tryptophan and Phenylalanine Metabolism in Lactococcus cremoris subsp. cremoris MG1363
Subsystem of L_lactis_MG1363 (opencobra/cobratoolbox), a genome-scale metabolic model of Lactococcus cremoris subsp. cremoris MG1363. It holds 3 reactions and 4 genes.

- D Erythrose 4 phosphate + H2O + Phosphoenolpyruvate -> 2 Dehydro 3 deoxy D arabino heptonate 7 phosphate + Phosphate in the cytosol. 3 deoxy D arabino heptulosonate 7 phosphate synthetase, encoded by llmg_0125 or llmg_1227.
- 3_Dehydroquinate <-> 3_Dehydroshikimate + H2O in the cytosol. 3 dehydroquinate dehydratase, encoded by llmg_0782.
- 3_Dehydroshikimate + H + Nicotinamide adenine dinucleotide phosphate reduced <-> NADP+ + Shikimate in the cytosol. shikimate dehdrogenase, encoded by llmg_1939.

Genes: llmg_0125, llmg_1227, llmg_0782, llmg_1939